Fatty acid synthesis in Streptococcus pneumoniae 670 6B
Subsystem of AGORA2 Streptococcus pneumoniae 670 6B, a genome-scale metabolic model of Streptococcus pneumoniae 670 6B, version 2.01. It holds 92 reactions and 3 genes.

- 10-methyl-undecanoyl-ACP + H+ + Malonyl-[acyl-carrier protein] -> 12-methyl-3-oxo-tridecanoyl-ACP + acyl carrier protein + CO2 in the cytosol. 10-methyl-undecanoyl-ACPmalonyl-[acyl-carrier-protein] C-acyltransferase (decarboxylating) (EC 2.3.1.41), encoded by SP670_RS02485 and SP670_RS02460. MetaNetX MNXR47572.
- 12-methyl-3-oxo-tridecanoyl-ACP + H+ + NADPH <-> 12-methyl-3-hydroxy-tridecanoyl-ACP + NADP+ in the cytosol. 12-methyl-3-oxo-tridecanoyl-ACPNADP+ oxidoreductase (EC 1.1.1.100), encoded by SP670_RS02480. MetaNetX MNXR27700.
- 12-methyl-tridecanoyl-ACP + H+ + Malonyl-[acyl-carrier protein] -> 14-methyl-3-oxo-pentadecanoyl-ACP + acyl carrier protein + CO2 in the cytosol. 12-methyl-tridecanoyl-ACPmalonyl-[acyl-carrier-protein] C-acyltransferase (decarboxylating) (EC 2.3.1.41), encoded by SP670_RS02485 and SP670_RS02460. MetaNetX MNXR47573.
- 14-methyl-3-oxo-pentadecanoyl-ACP + H+ + NADPH <-> 14-methyl-3-hydroxy-pentadecanoyl-ACP + NADP+ in the cytosol. 14-methyl-3-oxo-pentadecanoyl-ACPNADP+ oxidoreductase (EC 1.1.1.100), encoded by SP670_RS02480. MetaNetX MNXR27704.
- 2-methylpropionyl-ACP,isobutyryl-ACP + H+ + Malonyl-[acyl-carrier protein] -> 4-methyl-3-oxo-pentanoyl-ACP + acyl carrier protein + CO2 in the cytosol. 2-methylpropionyl-ACPmalonyl-[acyl-carrier-protein] C-acyltransferase (decarboxylating) (EC 2.3.1.41), encoded by SP670_RS02485 and SP670_RS02460. MetaNetX MNXR47568.
- 4-methyl-3-oxo-pentanoyl-ACP + H+ + NADPH <-> 4-methyl-3-hydroxy-pentanoyl-ACP + NADP+ in the cytosol. 4-methyl-3-oxo-pentanoyl-ACPNADP+ oxidoreductase (EC 1.1.1.100), encoded by SP670_RS02480. MetaNetX MNXR27684.
- 3-methylbutanoyl-ACP,isovaleryl-ACP + H+ + Malonyl-[acyl-carrier protein] -> 5-methyl-3-oxo-hexanoyl-ACP + acyl carrier protein + CO2 in the cytosol. 3-methylbutanoyl-ACPmalonyl-[acyl-carrier-protein] C-acyltransferase (decarboxylating) (EC 2.3.1.41), encoded by SP670_RS02485 and SP670_RS02460. MetaNetX MNXR47561.
- 5-methyl-3-oxo-hexanoyl-ACP + H+ + NADPH <-> 5-methyl-3-hydroxy-hexanoyl-ACP + NADP+ in the cytosol. 5-methyl-3-oxo-hexanoyl-ACPNADP+ oxidoreductase (EC 1.1.1.100), encoded by SP670_RS02480. MetaNetX MNXR27659.
- 5-methyl-3-hydroxy-hexanoyl-ACP -> 5-methyl-trans-hex-2-enoyl-ACP + H2O in the cytosol. 5-methyl-3-hydroxy-hexanoyl-ACP hydro-lyase (EC 4.2.1.59), no gene assigned. MetaNetX MNXR27660.
- 5-methyl-trans-hex-2-enoyl-ACP + H+ + NADPH -> 5-methyl-hexanoyl-ACP + NADP+ in the cytosol. 5mthex2eACP[c][e]:nad[c]P+ oxidoreductase (A-specific) (EC 1.3.1.10), no gene assigned. MetaNetX MNXR27661.
- 5-methyl-hexanoyl-ACP + H+ + Malonyl-[acyl-carrier protein] -> 7-methyl-3-oxo-octanoyl-ACP + acyl carrier protein + CO2 in the cytosol. 5-methyl-hexanoyl-ACPmalonyl-[acyl-carrier-protein] C-acyltransferase (decarboxylating) (EC 2.3.1.41), encoded by SP670_RS02460 and SP670_RS02485. MetaNetX MNXR47562.
- 7-methyl-3-oxo-octanoyl-ACP + H+ + NADPH <-> 7-methyl-3-hydroxy-octanoyl-ACP + NADP+ in the cytosol. 7-methyl-3-oxo-octanoyl-ACPNADP+ oxidoreductase (EC 1.1.1.100), encoded by SP670_RS02480. MetaNetX MNXR27663.
- 7-methyl-3-hydroxy-octanoyl-ACP -> 7-methyl-trans-oct-2-enoyl-ACP + H2O in the cytosol. 7-methyl-3-hydroxy-octanoyl-ACP hydro-lyase (EC 4.2.1.59), no gene assigned. MetaNetX MNXR27664.
- 7-methyl-trans-oct-2-enoyl-ACP + H+ + NADPH -> 7-methyl-octanoyl-ACP + NADP+ in the cytosol. 7mtoct2eACP[c][e]:nad[c]P+ oxidoreductase (A-specific) (EC 1.3.1.10), no gene assigned. MetaNetX MNXR27665.
- 7-methyl-octanoyl-ACP + H+ + Malonyl-[acyl-carrier protein] -> 9-methyl-3-oxo-decanoyl-ACP + acyl carrier protein + CO2 in the cytosol. 7-methyl-octanoyl-ACPmalonyl-[acyl-carrier-protein] C-acyltransferase (decarboxylating) (EC 2.3.1.41), encoded by SP670_RS02485 and SP670_RS02460. MetaNetX MNXR47563.
- 9-methyl-3-oxo-decanoyl-ACP + H+ + NADPH <-> 9-methyl-3-hydroxy-decanoyl-ACP + NADP+ in the cytosol. 9-methyl-3-oxo-decanoyl-ACPNADP+ oxidoreductase (EC 1.1.1.100), encoded by SP670_RS02480. MetaNetX MNXR27667.
- 9-methyl-3-hydroxy-decanoyl-ACP -> 9-methyl-trans-dec-2-enoyl-ACP + H2O in the cytosol. 9-methyl-3-hydroxy-decanoyl-ACP hydro-lyase (EC 4.2.1.59), no gene assigned. MetaNetX MNXR27668.
- 9-methyl-trans-dec-2-enoyl-ACP + H+ + NADPH -> 9-methyl-decanoyl-ACP + NADP+ in the cytosol. 9mtdec2eACP[c][e]:nad[c]P+ oxidoreductase (A-specific (EC 1.3.1.10), no gene assigned. MetaNetX MNXR27669.
- 9-methyl-decanoyl-ACP + H+ + Malonyl-[acyl-carrier protein] -> 11-methyl-3-oxo-dodecanoyl-ACP + acyl carrier protein + CO2 in the cytosol. 9-methyl-decanoyl-ACPmalonyl-[acyl-carrier-protein] C-acyltransferase (decarboxylating) (EC 2.3.1.41), encoded by SP670_RS02485 and SP670_RS02460. MetaNetX MNXR47564.
- 11-methyl-3-oxo-dodecanoyl-ACP + H+ + NADPH <-> 11-methyl-3-hydroxy-dodecanoyl-ACP + NADP+ in the cytosol. 11-methyl-3-oxo-dodecanoyl-ACPNADP+ oxidoreductase (EC 1.1.1.100), encoded by SP670_RS02480. MetaNetX MNXR27671.
- 11-methyl-3-hydroxy-dodecanoyl-ACP -> 11-methyl-trans-dodec-2-enoyl-ACP + H2O in the cytosol. 11-methyl-3-hydroxy-dodecanoyl-ACP hydro-lyase (EC 4.2.1.59), no gene assigned. MetaNetX MNXR27672.
- 11-methyl-trans-dodec-2-enoyl-ACP + H+ + NADPH -> 11-methyl-dodecanoyl-ACP + NADP+ in the cytosol. 11mtddec2eACP[c][e]:nad[c]P+ oxidoreductase (A-specific) (EC 1.3.1.10), no gene assigned. MetaNetX MNXR27673.
- 11-methyl-dodecanoyl-ACP + H+ + Malonyl-[acyl-carrier protein] -> 13-methyl-3-oxo-tetra-decanoyl-ACP + acyl carrier protein + CO2 in the cytosol. 11-methyl-dodecanoyl-ACPmalonyl-[acyl-carrier-protein] C-acyltransferase (decarboxylating) (EC 2.3.1.41), encoded by SP670_RS02460 and SP670_RS02485. MetaNetX MNXR47565.
- 13-methyl-3-oxo-tetra-decanoyl-ACP + H+ + NADPH <-> 13-methyl-3-hydroxy-tetra-decanoyl-ACP + NADP+ in the cytosol. 13-methyl-3-oxo-tetra-decanoyl-ACPNADP+ oxidoreductase (EC 1.1.1.100), encoded by SP670_RS02480. MetaNetX MNXR27675.
- 13-methyl-3-hydroxy-tetra-decanoyl-ACP -> 13-methyl-trans-tetra-dec-2-enoyl-ACP + H2O in the cytosol. 13-methyl-3-hydroxy-tetra-decanoyl-ACP hydro-lyase (EC 4.2.1.59), no gene assigned. MetaNetX MNXR27676.
- 13-methyl-trans-tetra-dec-2-enoyl-ACP + H+ + NADH -> 13-methyl-tetra-decanoyl-ACP + NAD+ in the cytosol. 13-methyl-trans-tetra-dec-2-enoyl-ACPNAD+ oxidoreductase (A-specific) (EC 1.3.1.9), no gene assigned. MetaNetX MNXR27717.
- 13-methyl-tetra-decanoyl-ACP + H+ + Malonyl-[acyl-carrier protein] -> 15-methyl-3-oxo-hexa-decanoyl-ACP + acyl carrier protein + CO2 in the cytosol. 13-methyl-tetra-decanoyl-ACPmalonyl-[acyl-carrier-protein] C-acyltransferase (decarboxylating) (EC 2.3.1.41), encoded by SP670_RS02485 and SP670_RS02460. MetaNetX MNXR47566.
- 15-methyl-3-oxo-hexa-decanoyl-ACP + H+ + NADPH <-> 15-methyl-3-hydroxy-hexa-decanoyl-ACP + NADP+ in the cytosol. 15-methyl-3-oxo-hexa-decanoyl-ACPNADP+ oxidoreductase (EC 1.1.1.100), encoded by SP670_RS02480. MetaNetX MNXR27679.
- 15-methyl-3-hydroxy-hexa-decanoyl-ACP -> 15-methyl-trans-hexa-dec-2-enoyl-ACP + H2O in the cytosol. 15-methyl-3-hydroxy-hexa-decanoyl-ACP hydro-lyase (EC 4.2.1.59), no gene assigned. MetaNetX MNXR27680.
- 15-methyl-trans-hexa-dec-2-enoyl-ACP + H+ + NADPH -> 15-methyl-hexa-decanoyl-ACP + NADP+ in the cytosol. 15mtpalm2eACP[c][e]:nad[c]P+ oxidoreductase (A-specific) (EC 1.3.1.10), no gene assigned. MetaNetX MNXR27681.
- 2-methylbutanoyl-ACP,2-methylbutyryl-ACP + H+ + Malonyl-[acyl-carrier protein] -> 4-methyl-3-oxo-hexanoyl-ACP + acyl carrier protein + CO2 in the cytosol. 4-methyl-3-oxo-hexanoyl-ACPmalonyl-[acyl-carrier-protein] C-acyltransferase (decarboxylating) (EC 2.3.1.41), encoded by SP670_RS02460 and SP670_RS02485. MetaNetX MNXR47554.
- 4-methyl-3-oxo-hexanoyl-ACP + H+ + NADPH <-> 4-methyl-3-hydroxy-hexanoyl-ACP + NADP+ in the cytosol. 4-methyl-3-oxo-hexanoyl-ACPNADP+ oxidoreductase (EC 1.1.1.100), encoded by SP670_RS02480. MetaNetX MNXR27634.
- 4-methyl-3-hydroxy-hexanoyl-ACP -> 4-methyl-trans-hex-2-enoyl-ACP + H2O in the cytosol. 4-methyl-3-hydroxy-hexanoyl-ACP hydro-lyase (EC 4.2.1.59), no gene assigned. MetaNetX MNXR27635.
- 4-methyl-trans-hex-2-enoyl-ACP + H+ + NADPH -> 4-methyl-hexanoyl-ACP + NADP+ in the cytosol. 4mthex2eACP[c][e]:nad[c]P+ oxidoreductase (A-specific) (EC 1.3.1.10), no gene assigned. MetaNetX MNXR27636.
- 4-methyl-hexanoyl-ACP + H+ + Malonyl-[acyl-carrier protein] -> 6-methyl-3-oxo-octanoyl-ACP + acyl carrier protein + CO2 in the cytosol. 4-methyl-hexanoyl-ACPmalonyl-[acyl-carrier-protein] C-acyltransferase (decarboxylating) (EC 2.3.1.41), encoded by SP670_RS02485 and SP670_RS02460. MetaNetX MNXR47555.
- 6-methyl-3-oxo-octanoyl-ACP + H+ + NADPH <-> 6-methyl-3-hydroxy-octanoyl-ACP + NADP+ in the cytosol. 6-methyl-3-oxo-octanoyl-ACPNADP+ oxidoreductase (EC 1.1.1.100), encoded by SP670_RS02480. MetaNetX MNXR27638.
- 6-methyl-3-hydroxy-octanoyl-ACP -> 6-methyl-trans-oct-2-enoyl-ACP + H2O in the cytosol. 6-methyl-3-hydroxy-octanoyl-ACP hydro-lyase (EC 4.2.1.59), no gene assigned. MetaNetX MNXR27639.
- 6-methyl-trans-oct-2-enoyl-ACP + H+ + NADPH -> 6-methyl-octanoyl-ACP + NADP+ in the cytosol. 6mtoct2eACP[c][e]:nad[c]P+ oxidoreductase (A-specific) (EC 1.3.1.10), no gene assigned. MetaNetX MNXR27640.
- 6-methyl-octanoyl-ACP + H+ + Malonyl-[acyl-carrier protein] -> 8-methyl-3-oxo-decanoyl-ACP + acyl carrier protein + CO2 in the cytosol. 6-methyl-octanoyl-ACPmalonyl-[acyl-carrier-protein] C-acyltransferase (decarboxylating) (EC 2.3.1.41), encoded by SP670_RS02460 and SP670_RS02485. MetaNetX MNXR47556.
- 8-methyl-3-oxo-decanoyl-ACP + H+ + NADPH <-> 8-methyl-3-hydroxy-decanoyl-ACP + NADP+ in the cytosol. 8-methyl-3-oxo-decanoyl-ACPNADP+ oxidoreductase (EC 1.1.1.100), encoded by SP670_RS02480. MetaNetX MNXR27642.
- 8-methyl-3-hydroxy-decanoyl-ACP -> 8-methyl-trans-dec-2-enoyl-ACP + H2O in the cytosol. 8-methyl-3-hydroxy-decanoyl-ACP hydro-lyase (EC 4.2.1.59), no gene assigned. MetaNetX MNXR27643.
- 8-methyl-trans-dec-2-enoyl-ACP + H+ + NADPH -> 8-methyl-decanoyl-ACP + NADP+ in the cytosol. 8mtdec2eACP[c][e]:nad[c]P+ oxidoreductase (A-specific) (EC 1.3.1.10), no gene assigned. MetaNetX MNXR27644.
- 8-methyl-decanoyl-ACP + H+ + Malonyl-[acyl-carrier protein] -> 10-methyl-3-oxo-dodecanoyl-ACP + acyl carrier protein + CO2 in the cytosol. 8-methyl-decanoyl-ACPmalonyl-[acyl-carrier-protein] C-acyltransferase (decarboxylating) (EC 2.3.1.41), encoded by SP670_RS02485 and SP670_RS02460. MetaNetX MNXR47557.
- 10-methyl-3-oxo-dodecanoyl-ACP + H+ + NADPH <-> 10-methyl-3-hydroxy-dodecanoyl-ACP + NADP+ in the cytosol. 10-methyl-3-oxo-dodecanoyl-ACPNADP+ oxidoreductase (EC 1.1.1.100), encoded by SP670_RS02480. MetaNetX MNXR27646.
- 10-methyl-3-hydroxy-dodecanoyl-ACP -> 10-methyl-trans-dodec-2-enoyl-ACP + H2O in the cytosol. 10-methyl-3-hydroxy-dodecanoyl-ACP hydro-lyase (EC 4.2.1.59), no gene assigned. MetaNetX MNXR27647.
- 10-methyl-trans-dodec-2-enoyl-ACP + H+ + NADPH -> 10-methyl-dodecanoyl-ACP + NADP+ in the cytosol. 10mtddec2eACP[c][e]:nad[c]P+ oxidoreductase (A-specific) (EC 1.3.1.10), no gene assigned. MetaNetX MNXR27648.
- 10-methyl-dodecanoyl-ACP + H+ + Malonyl-[acyl-carrier protein] -> 12-methyl-3-oxo-tetra-decanoyl-ACP + acyl carrier protein + CO2 in the cytosol. 10-methyl-dodecanoyl-ACPmalonyl-[acyl-carrier-protein] C-acyltransferase (decarboxylating) (EC 2.3.1.41), encoded by SP670_RS02485 and SP670_RS02460. MetaNetX MNXR47558.
- 12-methyl-3-oxo-tetra-decanoyl-ACP + H+ + NADPH <-> 12-methyl-3-hydroxy-tetra-decanoyl-ACP + NADP+ in the cytosol. 12-methyl-3-oxo-tetra-decanoyl-ACPNADP+ oxidoreductase (EC 1.1.1.100), encoded by SP670_RS02480. MetaNetX MNXR27650.
- 12-methyl-3-hydroxy-tetra-decanoyl-ACP -> 12-methyl-trans-tetra-dec-2-enoyl-ACP + H2O in the cytosol. 12-methyl-3-hydroxy-tetra-decanoyl-ACP hydro-lyase (EC 4.2.1.59), no gene assigned. MetaNetX MNXR27651.
- 12-methyl-trans-tetra-dec-2-enoyl-ACP + H+ + NADPH -> 12-methyl-tetra-decanoyl-ACP + NADP+ in the cytosol. 12mtmrs2eACP[c][e]:nad[c]P+ oxidoreductase (A-specific) (EC 1.3.1.10), no gene assigned. MetaNetX MNXR27652.
- 12-methyl-tetra-decanoyl-ACP + H+ + Malonyl-[acyl-carrier protein] -> 14-methyl-3-oxo-hexa-decanoyl-ACP + acyl carrier protein + CO2 in the cytosol. 12-methyl-tetra-decanoyl-ACPmalonyl-[acyl-carrier-protein] C-acyltransferase (decarboxylating) (EC 2.3.1.41), encoded by SP670_RS02460 and SP670_RS02485. MetaNetX MNXR47559.
- 14-methyl-3-oxo-hexa-decanoyl-ACP + H+ + NADPH <-> 14-methyl-3-hydroxy-hexa-decanoyl-ACP + NADP+ in the cytosol. 14-methyl-3-oxo-hexa-decanoyl-ACPNADP+ oxidoreductase (EC 1.1.1.100), encoded by SP670_RS02480. MetaNetX MNXR27654.
- 14-methyl-3-hydroxy-hexa-decanoyl-ACP -> 14-methyl-trans-hexa-dec-2-enoyl-ACP + H2O in the cytosol. 14-methyl-3-hydroxy-hexa-decanoyl-ACP hydro-lyase (EC 4.2.1.59), no gene assigned. MetaNetX MNXR27655.
- 14-methyl-trans-hexa-dec-2-enoyl-ACP + H+ + NADPH -> 14-methyl-hexa-decanoyl-ACP + NADP+ in the cytosol. 14mtpalm2eACP[c][e]:nad[c]P+ oxidoreductase (A-specific) (EC 1.3.1.10), no gene assigned. MetaNetX MNXR27656.
- 4-methyl-pentanoyl-ACP + H+ + Malonyl-[acyl-carrier protein] -> 6-methyl-3-oxo-heptanoyl-ACP + acyl carrier protein + CO2 in the cytosol. 4-methyl-pentanoyl-ACPmalonyl-[acyl-carrier-protein] C-acyltransferase (decarboxylating) (EC 2.3.1.41), encoded by SP670_RS02485 and SP670_RS02460. MetaNetX MNXR47569.
- 6-methyl-3-oxo-heptanoyl-ACP + H+ + NADPH <-> 6-methyl-3-hydroxy-heptanoyl-ACP + NADP+ in the cytosol. 6-methyl-3-oxo-heptanoyl-ACPNADP+ oxidoreductase (EC 1.1.1.100), encoded by SP670_RS02480. MetaNetX MNXR27688.
- 6-methyl-heptanoyl-ACP + H+ + Malonyl-[acyl-carrier protein] -> 8-methyl-3-oxo-nonanoyl-ACP + acyl carrier protein + CO2 in the cytosol. 6-methyl-heptanoyl-ACPmalonyl-[acyl-carrier-protein] C-acyltransferase (decarboxylating) (EC 2.3.1.41), encoded by SP670_RS02460 and SP670_RS02485. MetaNetX MNXR47570.
- 8-methyl-3-oxo-nonanoyl-ACP + H+ + NADPH <-> 8-methyl-3-hydroxy-nonanoyl-ACP + NADP+ in the cytosol. 8-methyl-3-oxo-nonanoyl-ACPNADP+ oxidoreductase (EC 1.1.1.100), encoded by SP670_RS02480. MetaNetX MNXR27692.
- 8-methyl-nonanoyl-ACP + H+ + Malonyl-[acyl-carrier protein] -> 10-methyl-3-oxo-undecanoyl-ACP + acyl carrier protein + CO2 in the cytosol. 8-methyl-nonanoyl-ACPmalonyl-[acyl-carrier-protein] C-acyltransferase (decarboxylating) (EC 2.3.1.41), encoded by SP670_RS02485 and SP670_RS02460. MetaNetX MNXR47571.
- 10-methyl-3-oxo-undecanoyl-ACP + H+ + NADPH <-> 10-methyl-3-hydroxy-undecanoyl-ACP + NADP+ in the cytosol. 10-methyl-3-oxo-undecanoyl-ACPNADP+ oxidoreductase (EC 1.1.1.100), encoded by SP670_RS02480. MetaNetX MNXR27696.
- Acetyl-ACP + H+ + Malonyl-[acyl-carrier protein] -> acyl carrier protein + Acetoacetyl-ACP + CO2 in the cytosol. beta-ketoacyl-ACP synthase (EC 2.3.1.41), encoded by SP670_RS02460 and SP670_RS02485. MetaNetX MNXR83172.
- Acetoacetyl-ACP + H+ + NADPH <-> (3R)-3-Hydroxyacyl-[acyl-carrier protein] + NADP+ in the cytosol. 3-oxoacyl-[acyl-carrier-protein] reductase (n-C4:0) (EC 1.1.1.100), encoded by SP670_RS02480. MetaNetX MNXR74285.
- (3R)-3-Hydroxyacyl-[acyl-carrier protein] -> But-2-enoyl-[acyl-carrier protein] + H2O in the cytosol. 3-hydroxyacyl-[acyl-carrier-protein] dehydratase (n-C4:0) (EC 4.2.1.59), no gene assigned. MetaNetX MNXR71008.
- But-2-enoyl-[acyl-carrier protein] + H+ + NADH -> Butyryl-ACP (n-C4:0ACP) + NAD+ in the cytosol. enoyl-[acyl-carrier-protein] reductase (NADH) (n-C4:0) (EC 1.3.1.9), no gene assigned.
- Butyryl-ACP (n-C4:0ACP) + H+ + Malonyl-[acyl-carrier protein] -> 3-Oxohexanoyl-[acyl-carrier protein] + acyl carrier protein + CO2 in the cytosol. 3-oxoacyl-[acyl-carrier-protein] synthase (n-C6:0) (EC 2.3.1.41), encoded by SP670_RS02460 and SP670_RS02485. MetaNetX MNXR81385.
- 3-Oxohexanoyl-[acyl-carrier protein] + H+ + NADPH <-> (R)-3-Hydroxyhexanoyl-[acyl-carrier protein] + NADP+ in the cytosol. 3-oxoacyl-[acyl-carrier-protein] reductase (n-C6:0) (EC 1.1.1.100), encoded by SP670_RS02480. MetaNetX MNXR68190.
- (R)-3-Hydroxyhexanoyl-[acyl-carrier protein] -> H2O + trans-Hex-2-enoyl-[acyl-carrier protein] in the cytosol. 3-hydroxyacyl-[acyl-carrier-protein] dehydratase (n-C6:0) (EC 4.2.1.59), no gene assigned. MetaNetX MNXR68177.
- H+ + NADH + trans-Hex-2-enoyl-[acyl-carrier protein] -> Hexanoyl-ACP (n-C6:0ACP) + NAD+ in the cytosol. enoyl-[acyl-carrier-protein] reductase (NADH) (n-C6:0) (EC 1.3.1.9), no gene assigned. MetaNetX MNXR68780.
- H+ + Hexanoyl-ACP (n-C6:0ACP) + Malonyl-[acyl-carrier protein] -> 3-Oxooctanoyl-[acyl-carrier protein] + acyl carrier protein + CO2 in the cytosol. 3-oxoacyl-[acyl-carrier-protein] synthase (n-C8:0) (EC 2.3.1.41), encoded by SP670_RS02485 and SP670_RS02460. MetaNetX MNXR81386.
- 3-Oxooctanoyl-[acyl-carrier protein] + H+ + NADPH <-> (R)-3-Hydroxyoctanoyl-[acyl-carrier protein] + NADP+ in the cytosol. 3-oxoacyl-[acyl-carrier-protein] reductase (n-C8:0) (EC 1.1.1.100), encoded by SP670_RS02480. MetaNetX MNXR68191.
- (R)-3-Hydroxyoctanoyl-[acyl-carrier protein] -> H2O + trans-Oct-2-enoyl-[acyl-carrier protein] in the cytosol. 3-hydroxyacyl-[acyl-carrier-protein] dehydratase (n-C8:0) (EC 4.2.1.59), no gene assigned. MetaNetX MNXR68178.
- H+ + NADH + trans-Oct-2-enoyl-[acyl-carrier protein] -> NAD+ + Octanoyl-ACP (n-C8:0ACP) in the cytosol. enoyl-[acyl-carrier-protein] reductase (NADH) (n-C8:0) (EC 1.3.1.9), no gene assigned. MetaNetX MNXR68782.
- H+ + Malonyl-[acyl-carrier protein] + Octanoyl-ACP (n-C8:0ACP) -> 3-Oxodecanoyl-[acyl-carrier protein] + acyl carrier protein + CO2 in the cytosol. 3-oxoacyl-[acyl-carrier-protein] synthase (n-C10:0) (EC 2.3.1.41), encoded by SP670_RS02460 and SP670_RS02485. MetaNetX MNXR81380.
- 3-Oxodecanoyl-[acyl-carrier protein] + H+ + NADPH <-> (R)-3-Hydroxydecanoyl-[acyl-carrier protein] + NADP+ in the cytosol. 3-oxoacyl-[acyl-carrier-protein] reductase (n-C10:0) (EC 1.1.1.100), encoded by SP670_RS02480. MetaNetX MNXR68183.
- (R)-3-Hydroxydecanoyl-[acyl-carrier protein] -> H2O + trans-Dec-2-enoyl-[acyl-carrier protein] in the cytosol. 3-hydroxyacyl-[acyl-carrier-protein] dehydratase (n-C10:0) (EC 4.2.1.59), no gene assigned. MetaNetX MNXR68167.
- H+ + NADH + trans-Dec-2-enoyl-[acyl-carrier protein] -> Decanoyl-ACP (n-C10:0ACP) + NAD+ in the cytosol. enoyl-[acyl-carrier-protein] reductase (NADH) (n-C10:0) (EC 1.3.1.9), no gene assigned. MetaNetX MNXR68768.
- Decanoyl-ACP (n-C10:0ACP) + H+ + Malonyl-[acyl-carrier protein] -> 3-Oxododecanoyl-[acyl-carrier protein] + acyl carrier protein + CO2 in the cytosol. 3-oxoacyl-[acyl-carrier-protein] synthase (n-C12:0) (EC 2.3.1.41), encoded by SP670_RS02460 and SP670_RS02485. MetaNetX MNXR81381.
- 3-Oxododecanoyl-[acyl-carrier protein] + H+ + NADPH <-> (R)-3-Hydroxydodecanoyl-[acyl-carrier protein] + NADP+ in the cytosol. 3-oxoacyl-[acyl-carrier-protein] reductase (n-C12:0) (EC 1.1.1.100), encoded by SP670_RS02480. MetaNetX MNXR68184.
- (R)-3-Hydroxydodecanoyl-[acyl-carrier protein] -> H2O + trans-Dodec-2-enoyl-[acyl-carrier protein] in the cytosol. 3-hydroxyacyl-[acyl-carrier-protein] dehydratase (n-C12:0) (EC 4.2.1.59), no gene assigned. MetaNetX MNXR68168.
- H+ + NADH + trans-Dodec-2-enoyl-[acyl-carrier protein] -> Dodecanoyl-ACP (n-C12:0ACP) + NAD+ in the cytosol. enoyl-[acyl-carrier-protein] reductase (NADH) (n-C12:0) (EC 1.3.1.9), no gene assigned. MetaNetX MNXR68770.
- Dodecanoyl-ACP (n-C12:0ACP) + H+ + Malonyl-[acyl-carrier protein] -> 3-Oxotetradecanoyl-[acyl-carrier protein] + acyl carrier protein + CO2 in the cytosol. 3-oxoacyl-[acyl-carrier-protein] synthase (n-C14:0) (EC 2.3.1.41), encoded by SP670_RS02485 and SP670_RS02460. MetaNetX MNXR81382.
- 3-Oxotetradecanoyl-[acyl-carrier protein] + H+ + NADPH <-> (R)-3-Hydroxytetradecanoyl-[acyl-carrier protein] + NADP+ in the cytosol. 3-oxoacyl-[acyl-carrier-protein] reductase (n-C14:0) (EC 1.1.1.100), encoded by SP670_RS02480. MetaNetX MNXR68185.
- (R)-3-Hydroxytetradecanoyl-[acyl-carrier protein] -> H2O + trans-Tetradec-2-enoyl-[acyl-carrier protein] in the cytosol. 3-hydroxyacyl-[acyl-carrier-protein] dehydratase (n-C14:0) (EC 4.2.1.59), no gene assigned. MetaNetX MNXR68170.
- H+ + NADH + trans-Tetradec-2-enoyl-[acyl-carrier protein] -> Myristoyl-ACP (n-C14:0ACP) + NAD+ in the cytosol. enoyl-[acyl-carrier-protein] reductase (NADH) (n-C14:0) (EC 1.3.1.9), no gene assigned. MetaNetX MNXR68773.
- H+ + Malonyl-[acyl-carrier protein] + Myristoyl-ACP (n-C14:0ACP) -> 3-Oxohexadecanoyl-[acyl-carrier protein] + acyl carrier protein + CO2 in the cytosol. 3-oxoacyl-[acyl-carrier-protein] synthase (n-C16:0) (EC 2.3.1.41), encoded by SP670_RS02460 and SP670_RS02485. MetaNetX MNXR81383.
- 3-Oxohexadecanoyl-[acyl-carrier protein] + H+ + NADPH <-> R-3-hydroxypalmitoyl-[acyl-carrier protein] + NADP+ in the cytosol. 3-oxoacyl-[acyl-carrier-protein] reductase (n-C16:0) (EC 1.1.1.100), encoded by SP670_RS02480. MetaNetX MNXR68186.
- R-3-hydroxypalmitoyl-[acyl-carrier protein] -> H2O + trans-Hexadec-2-enoyl-[acyl-carrier protein] in the cytosol. 3-hydroxyacyl-[acyl-carrier-protein] dehydratase (n-C16:0) (EC 4.2.1.59), no gene assigned. MetaNetX MNXR68172.
- H+ + NADH + trans-Hexadec-2-enoyl-[acyl-carrier protein] -> NAD+ + Palmitoyl-ACP (n-C16:0ACP) in the cytosol. enoyl-[acyl-carrier-protein] reductase (NADH) (n-C16:0) (EC 1.3.1.9), no gene assigned. MetaNetX MNXR74372.
- H+ + Malonyl-[acyl-carrier protein] + Palmitoyl-ACP (n-C16:0ACP) -> 3-Oxooctadecanoyl-[acyl-carrier protein] + acyl carrier protein + CO2 in the cytosol. 3-oxoacyl-[acyl-carrier-protein] synthase (n-C18:0) (EC 2.3.1.41), encoded by SP670_RS02485 and SP670_RS02460. MetaNetX MNXR79893.
- 3-Oxooctadecanoyl-[acyl-carrier protein] + H+ + NADPH <-> (R)-3-Hydroxyoctadecanoyl-[acyl-carrier protein] + NADP+ in the cytosol. 3-oxoacyl-[acyl-carrier-protein] reductase (n-C18:0) (EC 1.1.1.100), encoded by SP670_RS02480. MetaNetX MNXR27735.
- (R)-3-Hydroxyoctadecanoyl-[acyl-carrier protein] -> H2O + trans-octadec-2-enoyl-[acyl-carrier protein] in the cytosol. 3-hydroxyacyl-[acyl-carrier-protein] dehydratase (n-C18:0) (EC 4.2.1.59), no gene assigned. MetaNetX MNXR27736.
- H+ + NADH + trans-octadec-2-enoyl-[acyl-carrier protein] -> NAD+ + Octadecanoyl-ACP (n-C18:0ACP) in the cytosol. enoyl-[acyl-carrier-protein] reductase (NADH) (n-C18:0) (EC 1.3.1.9), no gene assigned. MetaNetX MNXR27738.